One subsystem of Aspergillus_nidulans.ASM1142v1-M--35.009554676422326 (zoey-rw/soil_microbe_GEMs), a genome-scale metabolic model of an organism or community that the file does not name: 12 reactions and 12 genes.
The model file names no subsystems; reactions are grouped by the subsystem or pathway that their identifiers have in BiGG, VMH, KEGG or MetaCyc, so a group may be only a fragment of its pathway.

1. ethanol:NAD+ oxidoreductase (1.1.1.1|1.1.1.71)
   acetaldehyde + H+ + NADH(2-) ⇌ ethanol + NAD(1-)  (mitochondrion)
   Genes: CBF86100

2. (S)-Lactate:NAD+ oxidoreductase (1.1.1.27)
   H+ + NADH(2-) + pyruvate ⇌ (S)-lactate + NAD(1-)  (peroxisome)
   Genes: CBF70728

3. Acetaldehyde:NADP+ oxidoreductase(1.2.1.4|1.2.1.5|1.2.1.-)
   acetaldehyde + H2O + NADP(3-) → acetate + 2 H+ + NADPH(4-)  (mitochondrion)
   Genes: CBF74652 or CBF84515 or CBF85372 or CBF84421

4. D-glyceraldehyde-3-phosphate aldose-ketose-isomerase (5.3.1.1)
   glycerone phosphate ⇌ D-glyceraldehyde 3-phosphate(2-)  (cytosol)
   Genes: CBF70592

5. D-glyceraldehyde-3-phosphate:NADP+ oxidoreductase (phosphorylating) (1.2.1.13|1.2.1.59)
   D-glyceraldehyde 3-phosphate(2-) + NADP(3-) + phosphate → 3-phosphonato-D-glyceroyl phosphate(4-) + H+ + NADPH(4-)  (cytosol)

6. ATP:3-phospho-D-glycerate 1-phosphotransferase (2.7.2.3)
   3-phosphonato-D-glyceroyl phosphate(4-) + ADP(3-) ⇌ 3-phosphonato-D-glycerate(3-) + ATP(4-)  (cytosol)
   Genes: CBF87861

7. D-phosphoglycerate 2.3-phosphomutase (5.4.2.11|5.4.2.12)
   3-phosphonato-D-glycerate(3-) ⇌ 2-phosphonato-D-glycerate(3-)  (cytosol)
   Genes: CBF83484

8. 2-phospho-D-glycerate hydro-lyase (phosphoenolpyruvate-forming) (4.2.1.11)
   2-phosphonato-D-glycerate(3-) ⇌ H2O + phosphonatoenolpyruvate  (cytosol)
   Genes: CBF81288

9. D-Glucose 6-phosphate ketol-isomerase (5.3.1.9)
   alpha-D-glucose 6-phosphate(2-) ⇌ beta-D-fructofuranose 6-phosphate(2-)  (cytosol)
   Genes: CBF70313

10. D-Glucose 1-phosphate 1.6-phosphomutase (5.4.2.2|5.4.2.5)
   alpha-D-glucose 6-phosphate(2-) ⇌ alpha-D-glucose 1-phosphate(2-)  (cytosol)
   Genes: CBF77191

11. ethanol:NAD+ oxidoreductase (1.1.1.1|1.1.1.71)
   acetaldehyde + H+ + NADH(2-) ⇌ ethanol + NAD(1-)  (cytosol)
   Genes: CBF86100

12. (S)-Lactate:NAD+ oxidoreductase (1.1.1.27)
   (S)-lactate + NAD(1-) ⇌ H+ + NADH(2-) + pyruvate  (cytosol)
   Genes: CBF70728

Subsystem: Glycolysis / Gluconeogenesis